One subsystem of AGORA2 Corynebacterium casei UCMA 3821, a genome-scale metabolic model of Corynebacterium casei UCMA 3821, version 2.01: 5 reactions and 4 genes.

reaction | equation | compartment | EC | gene rule | PMID
D-Fructose 1-Phosphate D-Glyceraldehyde-3-Phosphate-Lyase | D-Fructose 1-phosphate <-> Dihydroxyacetone phosphate + D-Glyceraldehyde | cytosol | 4.1.2.13 | CCAS_RS07630 | -
Hexokinase (D-Mannose:ATP) | ATP + D-Mannose -> ADP + H+ + D-Mannose 6-phosphate | cytosol | 2.7.1.1, 2.7.1.7 | - | -
Mannose-6-Phosphate Isomerase | D-Mannose 6-phosphate <-> D-Fructose 6-phosphate | cytosol | 5.3.1.8 | CCAS_RS04110 | -
Phosphomannomutase | D-Mannose 1-phosphate <-> D-Mannose 6-phosphate | cytosol | 5.4.2.8 | CCAS_RS04055 | -
D-mannitol dehydrogenase | D-Mannitol + NAD+ <-> D-Fructose + H+ + NADH | cytosol | 1.1.1.67, 1.1.1.11 | CCAS_RS12380 | -

Subsystem: Fructose and mannose metabolism